One subsystem of Generated from BioCyc Pathway/Genome Database (bernardnguyen/RetSynth), a genome-scale metabolic model of an organism or community that the file does not name: 3 reactions and 1 gene.

1. AMP-NUCLEOSID-RXN-AMP/WATER//CPD-15318/ADENINE.29., EC 3.2.2.4
   AMP + H2O → alpha-D-ribose 5-phosphate + adenine  (CCO-CYTOSOL)
   Genes: b1982

2. AMP-NUCLEOSID-RXN-AMP/WATER//CPD-16551/ADENINE.29., EC 3.2.2.4
   AMP + H2O → beta-D-ribose 5-phosphate + adenine  (CCO-CYTOSOL)
   Genes: b1982

3. AMP phosphoribohydrolase, EC 3.2.2.4
   AMP + H2O → D-ribofuranose 5-phosphate + adenine  (CCO-CYTOSOL)
   Genes: b1982

Subsystem: adenosine nucleotides degradation III